# Sulfur cycle - Zea mays (maize)
KEGG pathway zma01320
Organism: Zea mays (maize) (Eukaryotes > Plants > Monocots > Grass family)
Derived from the reference map by orthology, which does not show that the pathway is active here.
Class: Pathway map

Sulfur is one of the six most common chemical elements CHNOPS that constitute living organisms. This map shows a biogeochemical cycle of sulfur compounds and how different microorganisms are responsible for chemical transformations under different environments including atmospheric, hydrospheric and lithospheric environments. Details of chemical reactions and responsible enzymes are shown in map00920 for Sulfur metabolism. Here chemical transformations are represented by KEGG modules, including sulfur reduction from elemental sulfur to hydrogen sulfide by sulfur-reducing bacteria and archaea, sulfide oxidation from hydrogen sulfide to elemental sulfur by sulfur-oxidizing phototrophs, sulfur oxidataion from thiosulfate to sulfate by sulfur-oxidizing chemotrophs, dissimilatory sulfate reduction by sulfate-reducing bacteria and archaea, and assimilatory sulfate reduction by both prokaryotes and eukaryotes excluding animals.

Assimilatory sulfate reduction, plants, sulfate => H2S (module M00987, complete in this genome)
Step 1: Sulfate => Adenylyl sulfate. ATP + Sulfate <=> Diphosphate + Adenylyl sulfate (R00529, EC 2.7.7.4). Catalysed by 3'-phosphoadenosine 5'-phosphosulfate synthase: 100281036, 103625889, 103643994.
Step 2: Adenylyl sulfate => Sulfite. AMP + Sulfite + Glutathione disulfide <=> Adenylyl sulfate + 2 Glutathione (R05717, EC 1.8.4.9). Catalysed by adenylyl-sulfate reductase (glutathione): 103647705, 606419.
Step 3: Sulfite => Hydrogen sulfide. Hydrogen sulfide + 6 Oxidized ferredoxin + 3 H2O <=> Sulfite + 6 Reduced ferredoxin + 6 H+ (R00859, EC 1.8.7.1). Catalysed by sulfite reductase (ferredoxin): 542221.

Further reactions
* Adenylyl sulfate => 3'-Phosphoadenylyl sulfate. ATP + Adenylyl sulfate <=> ADP + 3'-Phosphoadenylyl sulfate (R00509, EC 2.7.1.25). Catalysed by adenylylsulfate kinase: 100193315, 100217102, 100276991, 100857009; 3'-phosphoadenosine 5'-phosphosulfate synthase: 100281036, 103625889, 103643994.
* Hydrogen sulfide => L-Cysteine. O-Acetyl-L-serine + Hydrogen sulfide <=> L-Cysteine + Acetate (R00897, EC 2.5.1.47). Catalysed by cysteine synthase: 100193476, 100216991, 100272829, 100280321, 100502310, 103638079, 103646469, 109939155, 109942192, 542438; L-3-cyanoalanine synthase/ cysteine synthase: 100216722.

Modules complete in this genome
* Cysteine biosynthesis, serine => cysteine (M00021)
* Assimilatory sulfate reduction, plants, sulfate => H2S (M00987)
